Cardiolipin Biosynthesis CL(20:4(5Z,8Z,11Z,14Z)/18:2(9Z,12Z)/20:4(5Z,8Z,11Z,14Z)/22:5(7Z,10Z,13Z,16Z,19Z)) (SMP0079879, PW080895)

Organism: Bos taurus
Category: Metabolic

Reactions and transport
1. NADH + Dihydroxyacetone phosphate + Hydrogen Ion => NAD + Glycerol 3-phosphate; enzyme: Glycerol-3-phosphate dehydrogenase [NAD(+)], cytoplasmic (GPD1)
2. Arachidonyl-CoA + Glycerol 3-phosphate => Coenzyme A + LPA(20:4(5Z,8Z,11Z,14Z)/0:0); enzyme: Dihydroxyacetone phosphate acyltransferase (GNPAT)
3. Linoleoyl-CoA + LPA(20:4(5Z,8Z,11Z,14Z)/0:0) => PA(20:4(5Z,8Z,11Z,14Z)/18:2(9Z,12Z)) + Coenzyme A; enzyme: 1-acyl-sn-glycerol-3-phosphate acyltransferase delta (AGPAT4)
4. Transport: PA(20:4(5Z,8Z,11Z,14Z)/18:2(9Z,12Z)) [Mitochondrial Outer Membrane] => PA(20:4(5Z,8Z,11Z,14Z)/18:2(9Z,12Z)) [Mitochondrial Inner Membrane]
5. PA(20:4(5Z,8Z,11Z,14Z)/18:2(9Z,12Z)) + Cytidine triphosphate => CDP-DG(20:4(5Z,8Z,11Z,14Z)/18:2(9Z,12Z)) + Pyrophosphate; enzyme: Phosphatidate cytidylyltransferase 2 (CDS2); EC 2.7.7.41
6. CDP-DG(20:4(5Z,8Z,11Z,14Z)/18:2(9Z,12Z)) + Glycerol 3-phosphate => Cytidine monophosphate + PGP(20:4(5Z,8Z,11Z,14Z)/18:2(9Z,12Z)); enzyme: CDP-diacylglycerol--glycerol-3-phosphate 3-phosphatidyltransferase, mitochondrial (PGS1); EC 2.7.8.5
7. Water + PGP(20:4(5Z,8Z,11Z,14Z)/18:2(9Z,12Z)) => PG(20:4(5Z,8Z,11Z,14Z)/18:2(9Z,12Z)) + Phosphate; enzyme: Protein tyrosine phosphatase, mitochondrial 1 (PTPMT1)
8. CDP-DG(20:4(5Z,8Z,11Z,14Z)/22:5(7Z,10Z,13Z,16Z,19Z)) + PG(20:4(5Z,8Z,11Z,14Z)/18:2(9Z,12Z)) => CL(20:4(5Z,8Z,11Z,14Z)/18:2(9Z,12Z)/20:4(5Z,8Z,11Z,14Z)/22:5(7Z,10Z,13Z,16Z,19Z)) + Cytidine monophosphate; enzyme: CRLS1 protein (CRLS1)

Linked pathways
Glycolysis via Dihydroxyacetone phosphate

Proteins
Glycerol-3-phosphate dehydrogenase [NAD(+)], cytoplasmic (GPD1, Q5EA88); Phosphatidate cytidylyltransferase 2 (CDS2, A0JNC1); Dihydroxyacetone phosphate acyltransferase (GNPAT, A4IF87); CDP-diacylglycerol--glycerol-3-phosphate 3-phosphatidyltransferase, mitochondrial (PGS1, Q2KJ28); CRLS1 protein (CRLS1, A5PJS7); Protein tyrosine phosphatase, mitochondrial 1 (PTPMT1, Q2NKZ7); 1-acyl-sn-glycerol-3-phosphate acyltransferase delta (AGPAT4, Q5E9R2)

Metabolites
Arachidonyl-CoA; CDP-DG(20:4(5Z,8Z,11Z,14Z)/18:2(9Z,12Z)); CDP-DG(20:4(5Z,8Z,11Z,14Z)/22:5(7Z,10Z,13Z,16Z,19Z)); CL(20:4(5Z,8Z,11Z,14Z)/18:2(9Z,12Z)/20:4(5Z,8Z,11Z,14Z)/22:5(7Z,10Z,13Z,16Z,19Z)); Coenzyme A; Cytidine monophosphate; Cytidine triphosphate; Dihydroxyacetone phosphate; Glycerol 3-phosphate; Hydrogen Ion; LPA(20:4(5Z,8Z,11Z,14Z)/0:0); Linoleoyl-CoA; NAD; NADH; PA(20:4(5Z,8Z,11Z,14Z)/18:2(9Z,12Z)); PG(20:4(5Z,8Z,11Z,14Z)/18:2(9Z,12Z)); PGP(20:4(5Z,8Z,11Z,14Z)/18:2(9Z,12Z)); Phosphate; Pyrophosphate; Water

Summary
Cardiolipin (CL) is an important component of the inner mitochondrial membrane where it constitutes about 20% of the total lipid composition. It is essential for the optimal function of numerous enzymes that are involved in mitochondrial energy metabolism. (Wikipedia) Cardiolipin biosynthesis occurs mainly in the mitochondria, but there also exists an alternative synthesis route for CDP-diacylglycerol that takes place in the endoplasmic reticulum. This second route may supplement this pathway. All membrane-localized enzymes are coloured dark green in the image. First, dihydroxyacetone phosphate (or glycerone phosphate) from glycolysis is used by the cytosolic enzyme glycerol-3-phosphate dehydrogenase [NAD(+)] to synthesize sn-glycerol 3-phosphate. Second, the mitochondrial outer membrane enzyme glycerol-3-phosphate acyltransferase esterifies an acyl-group to the sn-1 position of sn-glycerol 3-phosphate to form 1-acyl-sn-glycerol 3-phosphate (lysophosphatidic acid or LPA). Third, the enzyme 1-acyl-sn-glycerol-3-phosphate acyltransferase converts LPA into phosphatidic acid (PA or 1,2-diacyl-sn-glycerol 3-phosphate) by esterifying an acyl-group to the sn-2 position of the glycerol backbone. PA is then transferred to the inner mitochondrial membrane to continue cardiolipin synthesis. Fourth, magnesium-dependent phosphatidate cytidylyltransferase catalyzes the conversion of PA into CDP-diacylglycerol. Fifth, CDP-diacylglycerol--glycerol-3-phosphate 3-phosphatidyltransferase synthesizes phosphatidylglycerophosphate (PGP). Sixth, phosphatidylglycerophosphatase and protein-tyrosine phosphatase dephosphorylates PGP to form phosphatidylglycerol (PG). Last, cardiolipin synthase catalyzes the synthesis of cardiolipin by transferring a phosphatidyl group from a second CDP-diacylglycerol to PG. It requires a divalent metal cation cofactor.